# Phosphatidylcholine Biosynthesis PC(16:1(9Z)/20:2(11Z,14Z)) (SMP0080550, PW081566)

Organism: Bos taurus
Category: Metabolic
Propagated by homology from PW015217

## Summary
Phosphatidylcholines (PC) are a class of phospholipids that incorporate a phosphocholine headgroup into a diacylglycerol backbone. They are the most abundant phospholipid in eukaryotic cell membranes and has both structural and signalling roles. In eukaryotes, there exist two phosphatidylcholine biosynthesis pathways: the Kennedy pathway and the methylation pathway. The Kennedy pathway begins with the direct phosphorylation of free choline into phosphocholine followed by conversion into CDP-choline and subsequently phosphatidylcholine. It is the major synthesis route in animals. The methylation pathway involves the 3 successive methylations of phosphatidylethanolamine to form phosphatidylcholine. The first reaction of the Kennedy pathway involves the cytosol-localized enzyme choline/ethanolamine kinase catalyzing the conversion of choline into phosphocholine. Second, choline-phosphate cytidylyltransferase, localized to the endoplasmic reticulum membrane, catalyzes the conversion of phosphocholine to CDP-choline. Last, choline/ethanolaminephosphotransferase catalyzes phosphatidylcholine biosynthesis from CDP-choline. It requires either magnesium or manganese ions as cofactors. A parallel Kennedy pathway forms phosphatidylethanolamine from ethanolamine - the only difference being a different enzyme, ethanolamine-phosphate cytidylyltransferase, catalyzing the second step. Phosphatidylethanolamine is also synthesized from phosphatidylserine in the mitochondrial membrane by phosphatidylserine decarboxylase. Phosphatidylethanolamine funnels into the methylation pathway in which phosphatidylethanolamine N-methyltransferase (PEMT) then catalyzes three sequential N-methylation steps to convert phosphatidylethanolamine to phosphatidylcholine. PEMT uses S-adenosyl-L-methionine as a methyl donor.

## Proteins
Phosphatidylethanolamine N-methyltransferase (PEMT, Q7YRH6); Phosphatidylserine decarboxylase proenzyme, mitochondrial (PISD, Q58DH2); Ethanolamine-phosphate cytidylyltransferase (PCYT2, Q5EA75); Choline kinase alpha (CHKA, F1MI39); Ethanolaminephosphotransferase 1 (SELENOI, Q17QM4)

## Metabolites
Adenosine diphosphate; Adenosine triphosphate; CDP-Choline; CDP-Ethanolamine; Carbon dioxide; Choline; Cytidine monophosphate; Cytidine triphosphate; DG(16:1(9Z)/20:2(11Z,14Z)/0:0); Ethanolamine; Hydrogen Ion; O-Phosphoethanolamine; PC(16:1(9Z)/20:2(11Z,14Z)); PE(16:1(9Z)/20:2(11Z,14Z)); PE-NMe(16:1(9Z)/20:2(11Z,14Z)); PE-NMe2(16:1(9Z)/20:2(11Z,14Z)); PS(16:1(9Z)/20:2(11Z,14Z)); Phosphorylcholine; Pyrophosphate; S-Adenosylhomocysteine; S-Adenosylmethionine

## Steps
1. PS(16:1(9Z)/20:2(11Z,14Z)) => PE(16:1(9Z)/20:2(11Z,14Z)) + Carbon dioxide; catalysed by Phosphatidylserine decarboxylase proenzyme, mitochondrial (PISD)
2. Transport: PE(16:1(9Z)/20:2(11Z,14Z)) [Endoplasmic Reticulum Membrane] => PE(16:1(9Z)/20:2(11Z,14Z)) [Mitochondrial membrane]
3. Transport: PE(16:1(9Z)/20:2(11Z,14Z)) [Mitochondrial Inner Membrane] => PE(16:1(9Z)/20:2(11Z,14Z)) [Mitochondrial membrane]
4. PE(16:1(9Z)/20:2(11Z,14Z)) + S-Adenosylmethionine => S-Adenosylhomocysteine + PE-NMe(16:1(9Z)/20:2(11Z,14Z)); catalysed by Phosphatidylethanolamine N-methyltransferase (PEMT)
5. PE-NMe(16:1(9Z)/20:2(11Z,14Z)) + S-Adenosylmethionine => S-Adenosylhomocysteine + PE-NMe2(16:1(9Z)/20:2(11Z,14Z)); catalysed by Phosphatidylethanolamine N-methyltransferase (PEMT); EC 2.1.1.71
6. PE-NMe2(16:1(9Z)/20:2(11Z,14Z)) + S-Adenosylmethionine => S-Adenosylhomocysteine + PC(16:1(9Z)/20:2(11Z,14Z)); catalysed by Phosphatidylethanolamine N-methyltransferase (PEMT); EC 2.1.1.71
7. Transport: PC(16:1(9Z)/20:2(11Z,14Z)) [Endoplasmic Reticulum Membrane] => PC(16:1(9Z)/20:2(11Z,14Z)) [Mitochondrial membrane]
8. Ethanolamine + Adenosine triphosphate => Adenosine diphosphate + Hydrogen Ion + O-Phosphoethanolamine; catalysed by Choline kinase alpha (CHKA); EC 2.7.1.82
9. Cytidine triphosphate + O-Phosphoethanolamine => CDP-Ethanolamine + Pyrophosphate; catalysed by Ethanolamine-phosphate cytidylyltransferase (PCYT2); EC 2.7.7.14
10. DG(16:1(9Z)/20:2(11Z,14Z)/0:0) + CDP-Ethanolamine => Cytidine monophosphate + PE(16:1(9Z)/20:2(11Z,14Z)); catalysed by Ethanolaminephosphotransferase 1 (SELENOI)
11. Choline + Adenosine triphosphate => Adenosine diphosphate + Phosphorylcholine; catalysed by Choline kinase alpha (CHKA)
12. Cytidine triphosphate + Phosphorylcholine => CDP-Choline + Pyrophosphate; catalysed by Ethanolamine-phosphate cytidylyltransferase (PCYT2); EC 2.7.7.15
13. DG(16:1(9Z)/20:2(11Z,14Z)/0:0) + CDP-Choline => Cytidine monophosphate + Hydrogen Ion + PC(16:1(9Z)/20:2(11Z,14Z)); catalysed by Ethanolaminephosphotransferase 1 (SELENOI)